KBase model GCF_001548075.1: Folate biosynthesis
Organism: Rhodovulum sulfidophilum
13 reactions and 11 genes.
The model file names no subsystems; reactions are grouped by the subsystem or pathway that their identifiers have in BiGG, VMH, KEGG or MetaCyc, so a group may be only a fragment of its pathway.

- L-Glutamine + Chorismate ⇌ L-Glutamate + ADC in the cytosol. chorismate:L-glutamine aminotransferase (EC 2.6.1.85), encoded by NHU_RS11340 or NHU_RS11340. KEGG R01716.
- ATP + L-Glutamate + Dihydropteroate → ADP + Phosphate + H+ + Dihydrofolate in the cytosol. 7,8-dihydropteroate:L-glutamate ligase (ADP-forming) (EC 6.3.2.12, 6.3.2.17), encoded by NHU_RS18520. KEGG R02237.
- ATP + L-Glutamate + Tetrahydrofolate → ADP + Phosphate + H+ + THF-L-glutamate in the cytosol. Tetrahydrofolate:L-glutamate gamma-ligase (ADP-forming) (EC 6.3.2.17), encoded by NHU_RS18520. KEGG R00942.
- ADC → Pyruvate + H+ + ABEE in the cytosol. 4-amino-4-deoxychorismate pyruvate-lyase (EC 4.1.3.38), no gene assigned. KEGG R05553.
- ABEE + 2-Amino-4-hydroxy-6-hydroxymethyl-7-8-dihydropteridinediphosphate → PPi + H+ + Dihydropteroate in the cytosol. 2-amino-4-hydroxy-6-hydroxymethyl-7,8-dihydropteridine-diphosphate:4-aminobenzoate 2-amino-4-hydroxydihydropteridine-6-methenyltransferase (EC 2.5.1.15), encoded by NHU_RS04555. KEGG R03067.
- ABEE + 6-hydroxymethyl dihydropterin ⇌ H2O + Dihydropteroate in the cytosol. 2-amino-4-hydroxy-6-hydroxymethyl-7,8-dihydropteridine:4-aminobenzoate 2-amino-4-hydroxydihydropteridine-6-methenyltransferase (EC 2.5.1.15), encoded by NHU_RS04555. KEGG R03066.
- H2O + GTP → Formamidopyrimidine nucleoside triphosphate in the cytosol. GTP 8,9-hydrolase (EC 3.5.4.16), encoded by NHU_RS04515. KEGG R00428.
- H2O + Formamidopyrimidine nucleoside triphosphate ⇌ Formate + H+ + 2,5-Diaminopyrimidine nucleoside triphosphate in the cytosol. formamidopyrimidine nucleoside triphosphate amidohydrolase (EC 3.5.4.16), encoded by NHU_RS04515. KEGG R05046.
- 2,5-Diaminopyrimidine nucleoside triphosphate ⇌ 2,5-Diamino-6-(5'-triphosphoryl-3',4'-trihydroxy-2'-oxopentyl)- amino-4-oxopyrimidine in the cytosol. 2,5-Diaminopyrimidine nucleoside triphosphate mutase (EC 3.5.4.16), encoded by NHU_RS04515. KEGG R05048.
- 2,5-Diamino-6-(5'-triphosphoryl-3',4'-trihydroxy-2'-oxopentyl)- amino-4-oxopyrimidine → H2O + 7,8-Dihydroneopterin 3'-triphosphate in the cytosol. 2-Amino-4-hydroxy-6-(erythro-1,2,3-trihydroxypropyl) dihydropteridine triphosphate hydrolase (EC 3.5.4.16), encoded by NHU_RS04515. KEGG R04639.
- 3 H2O + 7,8-Dihydroneopterin 3'-triphosphate → 3 Phosphate + 3 H+ + Dihydroneopterin in the cytosol. 2-Amino-4-hydroxy-6-(erythro-1,2,3-trihydroxypropyl) dihydropteridine triphosphate phosphohydrolase (alkaline optimum) (EC 3.1.3.1), encoded by NHU_RS11630 and NHU_RS17845 and NHU_RS15520 and NHU_RS01430 and NHU_RS07830. KEGG R04620.
- Dihydroneopterin ⇌ Glycolaldehyde + 6-hydroxymethyl dihydropterin in the cytosol. 2-amino-4-hydroxy-6-(D-erythro-1,2,3-trihydroxypropyl)-7,8-dihydropteridine glycolaldehyde-lyase (EC 4.1.2.25), encoded by NHU_RS04550. KEGG R03504.
- ATP + 6-hydroxymethyl dihydropterin ⇌ AMP + H+ + 2-Amino-4-hydroxy-6-hydroxymethyl-7-8-dihydropteridinediphosphate in the cytosol. ATP:2-amino-4-hydroxy-6-hydroxymethyl-7,8-dihydropteridine 6'-pyrophosphotransferase (EC 2.7.6.3), encoded by NHU_RS18190. KEGG R03503.

Genes: NHU_RS04555, NHU_RS04550, NHU_RS04515, NHU_RS18190, NHU_RS11630, NHU_RS17845, NHU_RS15520, NHU_RS01430, NHU_RS07830, NHU_RS11340, NHU_RS18520